model (Naufal-Alif28/KPN_GENRE): genome-scale metabolic model of Klebsiella pneumoniae subsp. pneumoniae MGH 78578
File model.sbml in the GitHub repository Naufal-Alif28/KPN_GENRE.

The model has 346 reactions, 353 metabolites and 312 genes. Metabolites by compartment: cytosol 283, periplasm 42, extracellular space 28.
The model file names no subsystems; reactions are grouped by the subsystem or pathway that their identifiers have in BiGG, VMH, KEGG or MetaCyc, so a group may be only a fragment of its pathway.

Subsystems (reactions, genes):
- Cell Envelope Biosynthesis: 72, 30
- Transport, Inner Membrane: 33, 39
- Exchange and demand reactions: 27, 0
- Transport, Outer Membrane Porin: 25, 6
- Glycerophospholipid metabolism: 24, 10
- Nucleotide Salvage Pathway: 20, 19
- Lipopolysaccharide Biosynthesis / Recycling: 16, 15
- Cofactor and Prosthetic Group Biosynthesis: 14, 16
- Alternate Carbon Metabolism: 13, 17
- Threonine and Lysine Metabolism: 11, 13
- Valine, leucine, and isoleucine metabolism: 10, 16
- Membrane Lipid Metabolism: 10, 12
- Glycolysis / Gluconeogenesis: 9, 16
- Citric Acid Cycle: 8, 12
- Oxidative Phosphorylation: 6, 27
- Purine and Pyrimidine Biosynthesis: 5, 5
- Pentose phosphate pathway: 5, 7
- Pyruvate metabolism: 4, 14
- Alanine and Aspartate Metabolism: 4, 4
- Histidine metabolism: 4, 4
- Transport, Outer Membrane: 3, 1
- Tyrosine, Tryptophan, and Phenylalanine Metabolism: 3, 6
- Folate Metabolism: 3, 2
- Biomass and maintenance functions: 2, 0
- Glutamate metabolism: 2, 4
- Murein Biosynthesis: 2, 5
- Inorganic Ion Transport and Metabolism: 2, 2
- Glycine and Serine Metabolism: 1, 1
- Reactions with no subsystem: 1, 3
- Glyoxylate Metabolism: 1, 2
- Carbohydrates and related molecules: 1, 1
- Butanoate metabolism: 1, 2
- Anaplerotic Reactions: 1, 1
- Transport: 1, 6
- Arginine and proline metabolism: 1, 1
- C4 photosynthetic carbon assimilation cycle, NAD-ME type: 1, 0

Biomass reaction Biomass: 0.007 ADP-L-glycero-D-manno-heptose [cytosol] + 0.621 L-Alanine [cytosol] + 0.306 L-Arginine [cytosol] + 0.204 L-Asparagine [cytosol] + 0.31 L-Aspartate [cytosol] + 71.785 ATP C10H12N5O13P3 [cytosol] + 0.0013 Cardiolipin (tetrahexadecanoyl, n-C16:0) [periplasm] + 0.0004 Cardiolipin (tetrahexadec-9-enoyl, n-C16:1) [periplasm] + 0.0002 Cardiolipin (tetraoctadec-11-enoyl, n-C18:1) [periplasm] + 0.117 CTP C9H12N3O14P3 [cytosol] + 0.078 L-Cysteine [cytosol] + 0.017 DATP C10H12N5O12P3 [cytosol] + 0.022 DCTP C9H12N3O13P3 [cytosol] + 0.022 DGTP C10H12N5O13P3 [cytosol] + 0.142 DTDP-L-rhamnose [cytosol] + 0.017 DTTP C10H13N2O14P3 [cytosol] + 0.011 D-Glucosamine 6-phosphate [cytosol] + 0.251 L-Glutamine [cytosol] + 0.304 L-Glutamate [cytosol] + 0.539 Glycine [cytosol] + 0.124 GTP C10H12N5O14P3 [cytosol] + 66.5191 H2O [cytosol] + 0.089 L-Histidine [cytosol] + 0.199 L-Isoleucine [cytosol] + 0.005 3-Deoxy-D-manno-2-octulosonate [cytosol] + 0.383 L-Leucine [cytosol] + 0.0204 2,3,2'3'-Tetrakis(beta-hydroxymyristoyl)-D-glucosaminyl-1,6-beta-D-glucosamine 1,4'-bisphosphate [cytosol] + 0.239 L-Lysine [cytosol] + 0.053 D-Mannose 1-phosphate [cytosol] + 0.095 L-Methionine [cytosol] + 0.011 Two disacharide linked murein units, pentapeptide crosslinked tetrapeptide (A2pm->D-ala) (middle of chain) [periplasm] + 0.01148 Phosphatidylethanolamine (dihexadecanoyl, n-C16:0) [cytosol] + 0.02952 Phosphatidylethanolamine (dihexadecanoyl, n-C16:0) [periplasm] + 0.00364 Phosphatidylethanolamine (dihexadec-9enoyl, n-C16:1) [cytosol] + 0.00936 Phosphatidylethanolamine (dihexadec-9enoyl, n-C16:1) [periplasm] + 0.00224 Phosphatidylethanolamine (dioctadec-11-enoyl, n-C18:1) [cytosol] + 0.00576 Phosphatidylethanolamine (dioctadec-11-enoyl, n-C18:1) [periplasm] + 0.001185 Phosphatidylglycerol (dihexadecanoyl, n-C16:0) [cytosol] + 0.001015 Phosphatidylglycerol (dihexadecanoyl, n-C16:0) [periplasm] + 0.000377 Phosphatidylglycerol (dihexadec-9-enoyl, n-C16:1) [cytosol] + 0.000323 Phosphatidylglycerol (dihexadec-9-enoyl, n-C16:1) [periplasm] + 0.000215 Phosphatidylglycerol (dioctadec-11-enoyl, n-C18:1) [cytosol] + 0.000185 Phosphatidylglycerol (dioctadec-11-enoyl, n-C18:1) [periplasm] + 0.211 L-Phenylalanine [cytosol] + 0.191 L-Proline [cytosol] + 0.444 L-Serine [cytosol] + 0.265 L-Threonine [cytosol] + 0.066 L-Tryptophan [cytosol] + 0.0408 Tetradecanoate (n-C14:0) [cytosol] + 0.066 L-Tyrosine [cytosol] + 0.003 UDPglucose [cytosol] + 0.076 UDPgalactose [cytosol] + 0.001 UDPgalacturonate [cytosol] + 0.107 UTP C9H11N2O15P3 [cytosol] + 0.319 L-Valine [cytosol] => 71.7 ADP C10H12N5O10P2 [cytosol] + 71.7 H+ [cytosol] + 71.7 Phosphate [cytosol] + 0.51169 Diphosphate [cytosol]